Carbon fixation pathways in prokaryotes - Limosilactobacillus reuteri subsp. reuteri DSM 20016
KEGG pathway lre00720
Organism: Limosilactobacillus reuteri subsp. reuteri DSM 20016 (Prokaryotes > Bacteria > Bacilli > Limosilactobacillus)
Derived from the reference map by orthology, which does not show that the pathway is active here.
Class: Metabolism > Energy metabolism

Carbon fixation is an important pathway for autotrophs living in various environments. Plants and cyanobacteria fix CO2 as organic compounds using solar energy mainly by the reductive pentose phosphate cycle (also called Calvin cycle, Calvin-Benson cycle, or Calvin-Benson-Bassham cycle). There are, at least, five additional carbon fixation pathways known to exist in autotrophic bacteria and archaea, which differ in reducing compounds, energy source, and oxygen sensitivity of enzymes. (i) The reductive citric acid cycle (Arnon-Buchanan cycle) is found in microaerophiles and anaerobes, such as green sulfur bacteria. In one complete turn of this cycle, four molecules of CO2 are fixed by the enzymes that are sensitive to oxygen, resulting in the production of one molecule of oxaloacetate, which is itself an intermediate of the cycle. (ii) The reductive acetyl-CoA pathway (Wood-Ljungdahl pathway) is found in strictly anaerobic bacteria and archaea (Proteobacteria, Planctomycetes, Spirochaetes, and Euryarchaeota), some of which are methane-forming. A bifunctional enzyme, carbon monoxide dehydrogenase/acetyl-CoA synthase, catalyzes the reactions from CO2 to CO and from CO2 to a methyl group, and then to generate acetyl-CoA. (iii) The 3-hydroxypropionate bicycle is found in some green non-sulphur bacteria of the family Chloroflexaceae. In one complete turn of this bicycle, three molecules of bicarbonate are converted into one molecule of pyruvate. In addition, this bicycle provides the secondary benefit of useful intermediates for biosynthesis: acetyl-CoA, glyoxylate, and succinyl-CoA. (iv) The hydroxypropionate-hydroxybutyrate cycle is found in aerobic Crenarchaeota, Acidianus, Metallosphaera, and Sulfolobales. Some of the intermediates and the carboxylation reactions are the same as in the 3-hydroxypropionate bicycle. One complete turn of this cycle generates two molecules of acetyl-CoA, one of which is reutilized in the the cycle and the other is removed for cell material biosynthesis. (v) The dicarboxylate-hydroxybutyrate cycle was named after its intermediates: succinate (a kind of dicarboxylate) and hydroxybutyrate. This cycle has been found only in Ignicoccus hospitals, a strictly anaerobic hyperthermophilic archaea. Recent genome study suggests that this cycle may exist in Desulfurococcales (to which Ignicoccus belongs) and Thermoproteales (a taxon close to the origin of archaea). The first half of the cycle, from acetyl-CoA to succinate-CoA, corresponds to the reductive citric acid cycle and the latter half of the cycle, from succinate-CoA to two molecules of acetyl-CoA, corresponds to the hydroxypropionate-hydroxybutyrate cycle.

Phosphate acetyltransferase-acetate kinase pathway, acetyl-CoA => acetate (module M00579, complete in this genome):
(1) Acetyl-CoA <=> Acetyl phosphate. Acetyl-CoA + Orthophosphate <=> CoA + Acetyl phosphate (R00230, EC 2.3.1.8). Catalysed by phosphate acetyltransferase: Lreu_0398.
(2) Acetyl phosphate <=> Acetate. ATP + Acetate <=> ADP + Acetyl phosphate (R00315, EC 2.7.2.1). Catalysed by acetate kinase: Lreu_1733, Lreu_0560.

Further reactions:
- Acetyl-CoA => Malonyl-CoA. ATP + Acetyl-CoA + HCO3- <=> ADP + Orthophosphate + Malonyl-CoA (R00742, EC 6.4.1.2). Catalysed by acetyl-CoA carboxylase, biotin carboxylase subunit: Lreu_0984; acetyl-CoA carboxylase carboxyl transferase subunit alpha: Lreu_0982; acetyl-CoA carboxylase carboxyl transferase subunit beta: Lreu_0983; acetyl-CoA carboxylase biotin carboxyl carrier protein: Lreu_0986.
- Fumarate <=> (S)-Malate. (S)-Malate <=> Fumarate + H2O (R01082, EC 4.2.1.2). Catalysed by fumarate hydratase, class II: Lreu_1531.
- Acetoacetyl-CoA => Acetyl-CoA. 2 Acetyl-CoA <=> CoA + Acetoacetyl-CoA (R00238, EC 2.3.1.9). Catalysed by acetyl-CoA C-acetyltransferase: Lreu_0052.
- Formate + Tetrahydrofolate => 10-Formyltetrahydrofolate. Tetrahydrofolate + Formate + ATP <=> ADP + Orthophosphate + 10-Formyltetrahydrofolate (R00943, EC 6.3.4.3). Catalysed by formate--tetrahydrofolate ligase: Lreu_0131.
- 10-Formyltetrahydrofolate => 5,10-Methenyltetrahydrofolate. 5,10-Methenyltetrahydrofolate + H2O <=> 10-Formyltetrahydrofolate + H+ (R01655, EC 3.5.4.9). Catalysed by methylenetetrahydrofolate dehydrogenase (NADP+) / methenyltetrahydrofolate cyclohydrolase: Lreu_1184.
- 5,10-Methenyltetrahydrofolate => 5,10-Methylenetetrahydrofolate. 5,10-Methylenetetrahydrofolate + NADP+ <=> 5,10-Methenyltetrahydrofolate + NADPH (R01220, EC 1.5.1.5). Catalysed by methylenetetrahydrofolate dehydrogenase (NADP+) / methenyltetrahydrofolate cyclohydrolase: Lreu_1184.

Modules complete in this genome:
- Phosphate acetyltransferase-acetate kinase pathway, acetyl-CoA => acetate (M00579)
